Pathway: Microbial metabolism in diverse environments - Fontisphaera persica
KEGG pathway fpes01120
Organism: Fontisphaera persica (Prokaryotes > Bacteria > Verrucomicrobiota > Fontisphaera)
Genes are placed on KEGG's reference pathway by orthology. The organism may not use every step.
Class: Pathway map

Pentose phosphate pathway, oxidative phase, glucose-6P => ribulose-5P (module M00006, complete in this genome):
1) beta-D-Glucose 6-phosphate <=> D-Glucono-1,5-lactone 6-phosphate. beta-D-Glucose 6-phosphate + NADP+ <=> D-Glucono-1,5-lactone 6-phosphate + NADPH + H+ (R02736, EC 1.1.1.363, 1.1.1.49). Catalysed by glucose-6-phosphate 1-dehydrogenase: zwf (NXS98_05180). Alternatively: beta-D-Glucose 6-phosphate + NAD+ <=> D-Glucono-1,5-lactone 6-phosphate + NADH + H+ (R10907, EC 1.1.1.363). Catalysed by glucose-6-phosphate 1-dehydrogenase: zwf.
2) D-Glucono-1,5-lactone 6-phosphate <=> 6-Phospho-D-gluconate. D-Glucono-1,5-lactone 6-phosphate + H2O <=> 6-Phospho-D-gluconate (R02035, EC 3.1.1.31). Catalysed by 6-phosphogluconolactonase: NXS98_15425.
3) 6-Phospho-D-gluconate <=> D-Ribulose 5-phosphate. 6-Phospho-D-gluconate + NADP+ <=> D-Ribulose 5-phosphate + CO2 + NADPH + H+ (R01528, EC 1.1.1.44). Catalysed by 6-phosphogluconate dehydrogenase: gnd (NXS98_13275). Alternatively: 6-Phospho-D-gluconate + NAD+ <=> D-Ribulose 5-phosphate + CO2 + NADH + H+ (R10221, EC 1.1.1.343). Catalysed by 6-phosphogluconate dehydrogenase: gnd.

Phosphate acetyltransferase-acetate kinase pathway, acetyl-CoA => acetate (module M00579, complete in this genome):
1) Acetyl-CoA <=> Acetyl phosphate. Acetyl-CoA + Orthophosphate <=> CoA + Acetyl phosphate (R00230, EC 2.3.1.8). Catalysed by phosphate acetyltransferase: NXS98_08330; putative phosphotransacetylase: NXS98_00605.
2) Acetyl phosphate <=> Acetate. ATP + Acetate <=> ADP + Acetyl phosphate (R00315, EC 2.7.2.1). Catalysed by acetate kinase: NXS98_00590.

Reductive citrate cycle (Arnon-Buchanan cycle) (module M00173, partly present):
1) Acetyl-CoA <=> Pyruvate. 2 Reduced ferredoxin + Acetyl-CoA + CO2 + 2 H+ <=> 2 Oxidized ferredoxin + Pyruvate + CoA (R01196, EC 1.2.7.1, 1.2.7.11). Catalysed by 2-oxoglutarate/2-oxoacid ferredoxin oxidoreductase subunit alpha: NXS98_12895; 2-oxoglutarate/2-oxoacid ferredoxin oxidoreductase subunit beta: NXS98_12900; pyruvate-ferredoxin/flavodoxin oxidoreductase: nifJ (NXS98_11215). Alternatively: Pyruvate + CoA + Oxidized flavodoxin <=> Acetyl-CoA + CO2 + Reduced flavodoxin (R10866, EC 1.2.8.1). Catalysed by pyruvate-ferredoxin/flavodoxin oxidoreductase: nifJ.
2) Pyruvate <=> Phosphoenolpyruvate. ATP + Pyruvate + Orthophosphate <=> AMP + Phosphoenolpyruvate + Diphosphate (R00206, EC 2.7.9.1). Catalysed by pyruvate, orthophosphate dikinase: ppdK (NXS98_13695).
3) Phosphoenolpyruvate <=> Oxaloacetate. Reaction R00345. No gene is listed for this step.
- Alternative to steps 2-3: Pyruvate <=> Oxaloacetate. ATP + Pyruvate + HCO3- <=> ADP + Orthophosphate + Oxaloacetate (R00344, EC 6.4.1.1). Catalysed by pyruvate carboxylase subunit B: NXS98_16780.
4) Oxaloacetate <=> (S)-Malate. (S)-Malate + NAD+ <=> Oxaloacetate + NADH + H+ (R00342, EC 1.1.1.37). Catalysed by malate dehydrogenase: NXS98_16020.
5) (S)-Malate <=> Fumarate. Reaction R01082. No gene is listed for this step.
6) Fumarate <=> Succinate. Quinone + Succinate <=> Hydroquinone + Fumarate (R02164, EC 1.3.5.1). Catalysed by succinate dehydrogenase flavoprotein subunit: NXS98_05170; succinate dehydrogenase iron-sulfur subunit: NXS98_05175; succinate dehydrogenase cytochrome b subunit: NXS98_05165.
7) Succinate <=> Succinyl-CoA. ATP + Succinate + CoA <=> ADP + Orthophosphate + Succinyl-CoA (R00405, EC 6.2.1.5). Catalysed by succinyl-CoA synthetase alpha subunit: sucD (NXS98_01380); succinyl-CoA synthetase beta subunit: sucC (NXS98_01375).
8) Succinyl-CoA <=> 2-Oxoglutarate. 2 Reduced ferredoxin + Succinyl-CoA + CO2 + 2 H+ <=> 2 Oxidized ferredoxin + 2-Oxoglutarate + CoA (R01197, EC 1.2.7.11, 1.2.7.3). Catalysed by 2-oxoglutarate/2-oxoacid ferredoxin oxidoreductase subunit alpha: NXS98_12895; 2-oxoglutarate/2-oxoacid ferredoxin oxidoreductase subunit beta: NXS98_12900.
9) 2-Oxoglutarate <=> Isocitrate. Isocitrate + NADP+ <=> 2-Oxoglutarate + CO2 + NADPH + H+ (R00267, EC 1.1.1.42). Catalysed by isocitrate dehydrogenase: icd (NXS98_06525).
10) Isocitrate <=> cis-Aconitate. Isocitrate <=> cis-Aconitate + H2O (R01900, EC 4.2.1.3). Catalysed by aconitate hydratase A / 2-methylisocitrate dehydratase: acnA (NXS98_11070).
11) cis-Aconitate <=> Citrate. Citrate <=> cis-Aconitate + H2O (R01325, EC 4.2.1.3). Catalysed by aconitate hydratase A / 2-methylisocitrate dehydratase: acnA.
12) Citrate <=> (3S)-Citryl-CoA. Reaction R01322. No gene is listed for this step.
13) (3S)-Citryl-CoA <=> Oxaloacetate + Acetyl-CoA. Reaction R00354. No gene is listed for this step.

Pentose phosphate pathway (Pentose phosphate cycle) (module M00004, partly present):
1) beta-D-Glucose 6-phosphate <=> D-Glucono-1,5-lactone 6-phosphate. Reaction R02736 (zwf), as in step 1 of module M00006. Alternatively: Reaction R10907 (zwf), as in step 1 of module M00006.
2) D-Glucono-1,5-lactone 6-phosphate <=> 6-Phospho-D-gluconate. Reaction R02035 (NXS98_15425), as in step 2 of module M00006.
3) 6-Phospho-D-gluconate <=> D-Ribulose 5-phosphate. Reaction R01528 (gnd), as in step 3 of module M00006. Alternatively: Reaction R10221 (gnd), as in step 3 of module M00006.
4) D-Ribulose 5-phosphate <=> D-Xylulose 5-phosphate (R01529, EC 5.1.3.1). Catalysed by ribulose-phosphate 3-epimerase: rpe (NXS98_10195).
5) From the product of step 3: D-Ribulose 5-phosphate <=> D-Ribose 5-phosphate. Reaction R01056. No gene is listed for this step.
6) D-Ribose 5-phosphate + D-Xylulose 5-phosphate <=> Sedoheptulose 7-phosphate + D-Glyceraldehyde 3-phosphate. Sedoheptulose 7-phosphate + D-Glyceraldehyde 3-phosphate <=> D-Ribose 5-phosphate + D-Xylulose 5-phosphate (R01641, EC 2.2.1.1). Catalysed by transketolase: NXS98_17275.
7) Sedoheptulose 7-phosphate + D-Glyceraldehyde 3-phosphate <=> D-Erythrose 4-phosphate + D-Fructose 6-phosphate. Reaction R08575. No gene is listed for this step.
8) D-Erythrose 4-phosphate + D-Xylulose 5-phosphate <=> D-Fructose 6-phosphate + D-Glyceraldehyde 3-phosphate. D-Fructose 6-phosphate + D-Glyceraldehyde 3-phosphate <=> D-Erythrose 4-phosphate + D-Xylulose 5-phosphate (R01067, EC 2.2.1.1). Catalysed by transketolase: NXS98_17275.
9) D-Fructose 6-phosphate <=> alpha-D-Glucose 6-phosphate. alpha-D-Glucose 6-phosphate <=> D-Fructose 6-phosphate (R13199, EC 5.3.1.9). Catalysed by glucose-6-phosphate isomerase: NXS98_11895.
10) alpha-D-Glucose 6-phosphate <=> beta-D-Glucose 6-phosphate (R02739, EC 5.3.1.9). Catalysed by glucose-6-phosphate isomerase: NXS98_11895.

Reductive pentose phosphate cycle (Calvin cycle) (module M00165, partly present):
1) CO2 + D-Ribulose 1,5-bisphosphate <=> 3-Phospho-D-glycerate. Reaction R00024. No gene is listed for this step.
2) 3-Phospho-D-glycerate <=> 3-Phospho-D-glyceroyl phosphate. ATP + 3-Phospho-D-glycerate <=> ADP + 3-Phospho-D-glyceroyl phosphate (R01512, EC 2.7.2.3). Catalysed by phosphoglycerate kinase: NXS98_08165.
3) 3-Phospho-D-glyceroyl phosphate <=> D-Glyceraldehyde 3-phosphate. D-Glyceraldehyde 3-phosphate + Orthophosphate + NAD+ <=> 3-Phospho-D-glyceroyl phosphate + NADH + H+ (R01061, EC 1.2.1.12). Catalysed by glyceraldehyde 3-phosphate dehydrogenase (phosphorylating): gap (NXS98_11135).
4) D-Glyceraldehyde 3-phosphate <=> Glycerone phosphate (R01015, EC 5.3.1.1). Catalysed by triosephosphate isomerase (TIM): tpiA (NXS98_08160).
5) D-Glyceraldehyde 3-phosphate + Glycerone phosphate <=> D-Fructose 1,6-bisphosphate. D-Fructose 1,6-bisphosphate <=> Glycerone phosphate + D-Glyceraldehyde 3-phosphate (R01068, EC 4.1.2.13). Catalysed by fructose-bisphosphate aldolase, class II: NXS98_14490; fructose-bisphosphate aldolase, class I: NXS98_16910.
6) D-Fructose 1,6-bisphosphate <=> D-Fructose 6-phosphate. Reaction R00762. No gene is listed for this step.
7) D-Fructose 6-phosphate + D-Glyceraldehyde 3-phosphate <=> D-Erythrose 4-phosphate + D-Xylulose 5-phosphate. Reaction R01067 (NXS98_17275), as in step 8 of module M00004.
8) D-Erythrose 4-phosphate + Glycerone phosphate <=> Sedoheptulose 1,7-bisphosphate. Sedoheptulose 1,7-bisphosphate <=> Glycerone phosphate + D-Erythrose 4-phosphate (R01829, EC 4.1.2.13). Catalysed by fructose-bisphosphate aldolase, class II: NXS98_14490; fructose-bisphosphate aldolase, class I: NXS98_16910.
9) From the product of step 7: D-Erythrose 4-phosphate + D-Fructose 6-phosphate <=> Sedoheptulose 7-phosphate + D-Glyceraldehyde 3-phosphate. Reaction R08575. No gene is listed for this step.
10) From the product of step 8: Sedoheptulose 1,7-bisphosphate <=> Sedoheptulose 7-phosphate. Reaction R01845. No gene is listed for this step.
11) Sedoheptulose 7-phosphate + D-Glyceraldehyde 3-phosphate <=> D-Ribose 5-phosphate + D-Xylulose 5-phosphate. Reaction R01641 (NXS98_17275), as in step 6 of module M00004.
12) D-Ribose 5-phosphate <=> D-Ribulose 5-phosphate. Reaction R01056. No gene is listed for this step.
13) From the product of step 11: D-Xylulose 5-phosphate <=> D-Ribulose 5-phosphate. Reaction R01529 (rpe), as in step 4 of module M00004.
14) D-Ribulose 5-phosphate <=> D-Ribulose 1,5-bisphosphate. Reaction R01523. No gene is listed for this step.

Dissimilatory nitrate reduction, nitrate => ammonia (module M00530, partly present):
1) Nitrate <=> Nitrite. Nitrite + Acceptor + H2O <=> Nitrate + Reduced acceptor (R00798, EC 1.7.99.-). Catalysed by nitrate reductase / nitrite oxidoreductase, alpha subunit: NXS98_03055; nitrate reductase / nitrite oxidoreductase, beta subunit: narH (NXS98_03050). Alternatively: Nitrate + Hydroquinone <=> Nitrite + Quinone + H2O (R09497, EC 1.7.5.1). Catalysed by nitrate reductase / nitrite oxidoreductase, alpha subunit: NXS98_03055; nitrate reductase / nitrite oxidoreductase, beta subunit: narH.
2) Nitrite <=> Ammonia. Ammonia + 2 H2O + 6 Ferricytochrome c <=> Nitrite + 6 Ferrocytochrome c + 6 H+ (R05712, EC 1.7.2.2). Catalysed by nitrite reductase (cytochrome c-552): NXS98_17180; cytochrome c nitrite reductase small subunit: nrfH (NXS98_17175).

Further reactions:
- Acetyl-CoA <=> Malonyl-CoA. ATP + Acetyl-CoA + HCO3- <=> ADP + Orthophosphate + Malonyl-CoA (R00742, EC 6.4.1.2). Catalysed by acetyl-CoA carboxylase, biotin carboxylase subunit: accC (NXS98_11685); acetyl-CoA carboxylase carboxyl transferase subunit alpha: NXS98_12160; acetyl-CoA carboxylase carboxyl transferase subunit beta: accD (NXS98_15575); acetyl-CoA carboxylase biotin carboxyl carrier protein: accB (NXS98_11680).
- (S)-Methylmalonyl-CoA <=> (R)-Methylmalonyl-CoA. (R)-Methylmalonyl-CoA <=> (S)-Methylmalonyl-CoA (R02765, EC 5.1.99.1). Catalysed by methylmalonyl-CoA/ethylmalonyl-CoA epimerase: mce (NXS98_16760).
- (R)-Methylmalonyl-CoA <=> Succinyl-CoA (R00833, EC 5.4.99.2). Catalysed by methylmalonyl-CoA mutase: scpA (NXS98_16770), NXS98_16775.
- (2S)-Ethylmalonyl-CoA <=> (2R)-Ethylmalonyl-CoA (R09979, EC 5.1.99.1). Catalysed by methylmalonyl-CoA/ethylmalonyl-CoA epimerase: mce.
- Oxaloacetate + Acetyl-CoA <=> Citrate. Citrate + CoA <=> Acetyl-CoA + H2O + Oxaloacetate (R00351, EC 2.3.3.1). Catalysed by citrate synthase: NXS98_05310.
- Isocitrate <=> Oxalosuccinate. Isocitrate + NADP+ <=> Oxalosuccinate + NADPH + H+ (R01899, EC 1.1.1.42). Catalysed by isocitrate dehydrogenase: icd.
- Oxalosuccinate <=> 2-Oxoglutarate. Oxalosuccinate <=> 2-Oxoglutarate + CO2 (R00268, EC 1.1.1.42). Catalysed by isocitrate dehydrogenase: icd.
- 2-Oxoglutarate <=> L-Glutamate. L-Glutamate + NADP+ + H2O <=> 2-Oxoglutarate + Ammonia + NADPH + H+ (R00248, EC 1.4.1.13, 1.4.1.4). Catalysed by glutamate dehydrogenase (NADP+): gdhA (NXS98_05465); glutamate synthase (NADPH) large chain: gltB (NXS98_03635); glutamate synthase (NADPH) small chain: NXS98_03640, gltA (NXS98_14915), NXS98_16820.
- (S)-2-Hydroxyglutarate <=> 2-Oxoglutarate. (S)-2-Hydroxyglutarate + Quinone <=> 2-Oxoglutarate + Hydroquinone (R12217, EC 1.1.5.13). Catalysed by (S)-2-hydroxyglutarate dehydrogenase: lhgO (NXS98_02940).
- Glycine <=> L-Serine. 5,10-Methylenetetrahydrofolate + Glycine + H2O <=> Tetrahydrofolate + L-Serine (R00945, EC 2.1.2.1). Catalysed by glycine hydroxymethyltransferase: rpiB (NXS98_06980).
- Hydroxypyruvate <=> D-Glycerate. D-Glycerate + NAD+ <=> Hydroxypyruvate + NADH + H+ (R01388, EC 1.1.1.29). Catalysed by glycerate dehydrogenase: NXS98_01565.
- D-Glycerate <=> 2-Phospho-D-glycerate. D-Glycerate + ATP <=> 2-Phospho-D-glycerate + ADP (R08572, EC 2.7.1.165). Catalysed by glycerate 2-kinase: NXS98_13745.
- 2-Phospho-D-glycerate <=> Phosphoenolpyruvate. 2-Phospho-D-glycerate <=> Phosphoenolpyruvate + H2O (R00658, EC 4.2.1.11). Catalysed by enolase 1/2/3: eno (NXS98_11055).
- Phenylacetic acid <=> Phenylacetyl-CoA. ATP + Phenylacetic acid + CoA <=> AMP + Diphosphate + Phenylacetyl-CoA (R02539, EC 6.2.1.30). Catalysed by phenylacetate-CoA ligase: NXS98_02900, NXS98_06445, NXS98_13345.
- Coenzyme M 7-mercaptoheptanoylthreonine-phosphate heterodisulfide <=> Coenzyme B + Coenzyme M. Coenzyme B + Coenzyme M + 2 Oxidized ferredoxin <=> Coenzyme M 7-mercaptoheptanoylthreonine-phosphate heterodisulfide + 2 Reduced ferredoxin + 2 H+ (R11931, EC 1.8.7.3). Catalysed by heterodisulfide reductase subunit A2: NXS98_02665, NXS98_03715; heterodisulfide reductase subunit B2: NXS98_02660; heterodisulfide reductase subunit C2: NXS98_02655.
- Coenzyme M 7-mercaptoheptanoylthreonine-phosphate heterodisulfide <=> Coenzyme B + Coenzyme M. Coenzyme B + Coenzyme M + 2 Coenzyme F420 + 2 Reduced ferredoxin + 2 H+ <=> Coenzyme M 7-mercaptoheptanoylthreonine-phosphate heterodisulfide + 2 Reduced coenzyme F420 + 2 Oxidized ferredoxin (R11928, EC 1.8.98.4). Catalysed by heterodisulfide reductase subunit A2: NXS98_02665, NXS98_03715; heterodisulfide reductase subunit B2: NXS98_02660; heterodisulfide reductase subunit C2: NXS98_02655.
- Coenzyme M 7-mercaptoheptanoylthreonine-phosphate heterodisulfide <=> Coenzyme B + Coenzyme M. Coenzyme B + Coenzyme M + 2 Reduced ferredoxin + 2 H+ <=> Coenzyme M 7-mercaptoheptanoylthreonine-phosphate heterodisulfide + 2 Oxidized ferredoxin + 2 Hydrogen (R11943, EC 1.8.98.5). Catalysed by heterodisulfide reductase subunit A2: NXS98_02665, NXS98_03715; heterodisulfide reductase subunit B2: NXS98_02660; heterodisulfide reductase subunit C2: NXS98_02655; F420-non-reducing hydrogenase iron-sulfur subunit: NXS98_02670, NXS98_03720; F420-non-reducing hydrogenase small subunit: NXS98_02675.
- Coenzyme M 7-mercaptoheptanoylthreonine-phosphate heterodisulfide <=> Coenzyme B + Coenzyme M. Coenzyme B + Coenzyme M + 2 Reduced ferredoxin + 2 CO2 + 2 H+ <=> Coenzyme M 7-mercaptoheptanoylthreonine-phosphate heterodisulfide + 2 Oxidized ferredoxin + 2 Formate (R11944, EC 1.8.98.6). Catalysed by heterodisulfide reductase subunit A2: NXS98_02665, NXS98_03715; heterodisulfide reductase subunit B2: NXS98_02660; heterodisulfide reductase subunit C2: NXS98_02655; F420-non-reducing hydrogenase iron-sulfur subunit: NXS98_02670, NXS98_03720; formate dehydrogenase (coenzyme F420) alpha subunit: NXS98_05995.
- Acetate <=> Acetyl-CoA. ATP + Acetate + CoA <=> AMP + Diphosphate + Acetyl-CoA (R00235, EC 6.2.1.1). Catalysed by acetyl-CoA synthetase: acs (NXS98_05880), NXS98_11855.
- 10-Formyltetrahydrofolate <=> 5,10-Methenyltetrahydrofolate. 5,10-Methenyltetrahydrofolate + H2O <=> 10-Formyltetrahydrofolate + H+ (R01655, EC 3.5.4.9). Catalysed by methylenetetrahydrofolate dehydrogenase (NADP+) / methenyltetrahydrofolate cyclohydrolase: NXS98_15120.
- 5,10-Methenyltetrahydrofolate <=> 5,10-Methylenetetrahydrofolate. 5,10-Methylenetetrahydrofolate + NADP+ <=> 5,10-Methenyltetrahydrofolate + NADPH (R01220, EC 1.5.1.5). Catalysed by methylenetetrahydrofolate dehydrogenase (NADP+) / methenyltetrahydrofolate cyclohydrolase: NXS98_15120.
- 5,10-Methylenetetrahydrofolate <=> 5-Methyltetrahydrofolate. 5-Methyltetrahydrofolate + NAD+ <=> 5,10-Methylenetetrahydrofolate + NADH + H+ (R07168, EC 1.5.1.54). Catalysed by methylenetetrahydrofolate reductase (NADH): metF (NXS98_03500).
- Nicotinate <=> 6-Hydroxynicotinate. Nicotinate + H2O + 2 Ferricytochrome <=> 6-Hydroxynicotinate + 2 Ferrocytochrome + 2 H+ (R09473, EC 1.17.2.1). Catalysed by nicotinate dehydrogenase subunit B: NXS98_04555.
- (2R)-O-Phospho-3-sulfolactate <=> (2R)-3-Sulfolactate. (2R)-O-Phospho-3-sulfolactate + H2O <=> (2R)-3-Sulfolactate + Orthophosphate (R05789, EC 3.1.3.71). Catalysed by 2-phosphosulfolactate phosphatase: NXS98_02835.
- (2R)-3-Sulfolactate <=> 3-Sulfopyruvate. (2R)-3-Sulfolactate + NAD+ <=> 3-Sulfopyruvate + NADH + H+ (R07136, EC 1.1.1.37). Catalysed by malate dehydrogenase: NXS98_16020.
- L-Aspartate <=> 4-Phospho-L-aspartate. ATP + L-Aspartate <=> ADP + 4-Phospho-L-aspartate (R00480, EC 2.7.2.4). Catalysed by aspartate kinase: NXS98_12590.
- 4-Phospho-L-aspartate <=> L-Aspartate 4-semialdehyde. L-Aspartate 4-semialdehyde + Orthophosphate + NADP+ <=> 4-Phospho-L-aspartate + NADPH + H+ (R02291, EC 1.2.1.11). Catalysed by aspartate-semialdehyde dehydrogenase: NXS98_04410.
- L-Xylulose 5-phosphate <=> L-Ribulose 5-phosphate. L-Ribulose 5-phosphate <=> L-Xylulose 5-phosphate (R03244, EC 5.1.3.22). Catalysed by L-ribulose-5-phosphate 3-epimerase: NXS98_05760.
- L-Ribulose 5-phosphate <=> D-Xylulose 5-phosphate (R05850, EC 5.1.3.4). Catalysed by L-ribulose-5-phosphate 4-epimerase: araD (NXS98_11830).
- D-Galacturonate <=> D-Tagaturonate (R01983, EC 5.3.1.12). Catalysed by glucuronate isomerase: uxaC (NXS98_01970).
- D-Altronate <=> 2-Dehydro-3-deoxy-D-gluconate. D-Altronate <=> 2-Dehydro-3-deoxy-D-gluconate + H2O (R01540, EC 4.2.1.7). Catalysed by altronate dehydratase large subunit: NXS98_03380.
- 2-Dehydro-3-deoxy-6-phospho-D-gluconate <=> Pyruvate + D-Glyceraldehyde 3-phosphate. 2-Dehydro-3-deoxy-6-phospho-D-gluconate <=> D-Glyceraldehyde 3-phosphate + Pyruvate (R05605, EC 4.1.2.14). Catalysed by 2-dehydro-3-deoxyphosphogluconate aldolase / (4S)-4-hydroxy-2-oxoglutarate aldolase: NXS98_09405.
- D-Fructose 6-phosphate <=> D-Fructose 1,6-bisphosphate. ATP + D-Fructose 6-phosphate <=> ADP + D-Fructose 1,6-bisphosphate (R00756, EC 2.7.1.11). Catalysed by ATP-dependent phosphofructokinase / diphosphate-dependent phosphofructokinase: NXS98_04730, NXS98_11245, NXS98_14550.
- Sulfate <=> Adenylyl sulfate. ATP + Sulfate <=> Diphosphate + Adenylyl sulfate (R00529, EC 2.7.7.4). Catalysed by sulfate adenylyltransferase subunit 1: NXS98_09195; sulfate adenylyltransferase subunit 2: cysD (NXS98_09200).
- 3'-Phosphoadenylyl sulfate <=> Sulfite. Thioredoxin + 3'-Phosphoadenylyl sulfate <=> Thioredoxin disulfide + Sulfite + Adenosine 3',5'-bisphosphate (R02021, EC 1.8.4.8). Catalysed by phosphoadenosine phosphosulfate reductase: NXS98_09205.
- Sulfite <=> Hydrogen sulfide. Hydrogen sulfide + 3 NADP+ + 3 H2O <=> Sulfite + 3 NADPH + 3 H+ (R00858, EC 1.8.1.2). Catalysed by sulfite reductase (NADPH) hemoprotein beta-component: NXS98_09210.
- (Z)-But-2-ene-1,2,3-tricarboxylate <=> (2S,3R)-3-Hydroxybutane-1,2,3-tricarboxylate. (2S,3R)-3-Hydroxybutane-1,2,3-tricarboxylate <=> (Z)-But-2-ene-1,2,3-tricarboxylate + H2O (R04425, EC 4.2.1.99). Catalysed by aconitate hydratase A / 2-methylisocitrate dehydratase: acnA.
- Glycolate <=> Glyoxylate. Glycolate + Oxygen <=> Glyoxylate + Hydrogen peroxide (R00475, EC 1.1.3.15). Catalysed by glycolate dehydrogenase FAD-linked subunit: NXS98_04715, NXS98_05830; glycolate dehydrogenase iron-sulfur subunit: NXS98_05825.
- Glycolate <=> Glyoxylate. Glycolate + Acceptor <=> Glyoxylate + Reduced acceptor (R00476, EC 1.1.99.14). Catalysed by glycolate dehydrogenase FAD-linked subunit: NXS98_04715, NXS98_05830; glycolate dehydrogenase iron-sulfur subunit: NXS98_05825.
- Glycolate <=> Glyoxylate. Glycolate + NAD+ <=> Glyoxylate + NADH + H+ (R00717, EC 1.1.1.29). Catalysed by glycerate dehydrogenase: NXS98_01565.
- Pyruvate <=> Acetyl-CoA. Pyruvate + CoA + NAD+ <=> Acetyl-CoA + CO2 + NADH + H+ (R00209, EC 1.2.1.104). Catalysed by pyruvate dehydrogenase E1 component: aceE (NXS98_11495); dihydrolipoyl dehydrogenase: lpdA (NXS98_01650), lpdA (NXS98_17375); pyruvate dehydrogenase E2 component (dihydrolipoyllysine-residue acetyltransferase): NXS98_16930, NXS98_17370.
- Oxaloacetate <=> Phosphoenolpyruvate. GTP + Oxaloacetate <=> GDP + Phosphoenolpyruvate + CO2 (R00431, EC 4.1.1.32). Catalysed by phosphoenolpyruvate carboxykinase (GTP): NXS98_03440.
- Oxaloacetate <=> Phosphoenolpyruvate. ITP + Oxaloacetate <=> IDP + Phosphoenolpyruvate + CO2 (R00726, EC 4.1.1.32). Catalysed by phosphoenolpyruvate carboxykinase (GTP): NXS98_03440.
- L-Glutamate <=> L-Glutamine. 2 L-Glutamate + NADP+ <=> L-Glutamine + 2-Oxoglutarate + NADPH + H+ (R00114, EC 1.4.1.13). Catalysed by glutamate synthase (NADPH) large chain: gltB; glutamate synthase (NADPH) small chain: NXS98_03640, gltA, NXS98_16820.
- 2-Oxoglutarate <=> Succinyl-CoA. 2-Oxoglutarate + CoA + NAD+ <=> Succinyl-CoA + CO2 + NADH + H+ (R08549, EC 1.2.1.105). Catalysed by 2-oxoglutarate dehydrogenase E1 component: NXS98_11295; dihydrolipoyl dehydrogenase: lpdA; 2-oxoglutarate dehydrogenase E2 component (dihydrolipoamide succinyltransferase): odhB (NXS98_11290).
- L-Glutamate <=> L-Glutamyl-tRNA(Glu). tRNA(Glu) + L-Glutamate + ATP <=> L-Glutamyl-tRNA(Glu) + Diphosphate + AMP (R05578, EC 6.1.1.17). Catalysed by glutamyl-tRNA synthetase: gluQRS (NXS98_11915), gltX (NXS98_16320).
- L-Glutamyl-tRNA(Glu) <=> (S)-4-Amino-5-oxopentanoate. L-Glutamyl-tRNA(Glu) + NADPH + H+ <=> (S)-4-Amino-5-oxopentanoate + tRNA(Glu) + NADP+ (R04109, EC 1.2.1.70). Catalysed by glutamyl-tRNA reductase: hemA (NXS98_11050).
- (S)-4-Amino-5-oxopentanoate <=> 5-Aminolevulinate. 5-Aminolevulinate <=> (S)-4-Amino-5-oxopentanoate (R02272, EC 5.4.3.8). Catalysed by glutamate-1-semialdehyde 2,1-aminomutase: hemL (NXS98_16140).
- 5-Aminolevulinate <=> Porphobilinogen. 2 5-Aminolevulinate <=> Porphobilinogen + 2 H2O (R00036, EC 4.2.1.24). Catalysed by porphobilinogen synthase: hemB (NXS98_09715).
- Porphobilinogen <=> Hydroxymethylbilane. 4 Porphobilinogen + H2O <=> Hydroxymethylbilane + 4 Ammonia (R00084, EC 2.5.1.61). Catalysed by hydroxymethylbilane synthase: NXS98_03240.
- Hydroxymethylbilane <=> Uroporphyrinogen III. Hydroxymethylbilane <=> Uroporphyrinogen III + H2O (R03165, EC 4.2.1.75). Catalysed by uroporphyrinogen III methyltransferase / synthase: cobA (NXS98_17340).
- Uroporphyrinogen III <=> Precorrin 2. 2 S-Adenosyl-L-methionine + Uroporphyrinogen III <=> 2 S-Adenosyl-L-homocysteine + Precorrin 2 (R03194, EC 2.1.1.107). Catalysed by uroporphyrinogen III methyltransferase / synthase: cobA.
- 3-Phospho-D-glycerate <=> 3-Phosphonooxypyruvate. 3-Phospho-D-glycerate + NAD+ <=> 3-Phosphonooxypyruvate + NADH + H+ (R01513, EC 1.1.1.95). Catalysed by D-3-phosphoglycerate dehydrogenase / 2-oxoglutarate reductase: serA (NXS98_12065).
- D-Fructose 6-phosphate <=> D-Fructose 1,6-bisphosphate. Diphosphate + D-Fructose 6-phosphate <=> Orthophosphate + D-Fructose 1,6-bisphosphate (R00764, EC 2.7.1.90). Catalysed by ATP-dependent phosphofructokinase / diphosphate-dependent phosphofructokinase: NXS98_04730, NXS98_11245, NXS98_14550.
- D-Ribose 5-phosphate <=> 5-Phospho-alpha-D-ribose 1-diphosphate. ATP + D-Ribose 5-phosphate <=> AMP + 5-Phospho-alpha-D-ribose 1-diphosphate (R01049, EC 2.7.6.1). Catalysed by ribose-phosphate pyrophosphokinase: NXS98_13705.
- Glutaconyl-1-CoA <=> Crotonoyl-CoA. Glutaconyl-1-CoA <=> Crotonoyl-CoA + CO2 (R03028, EC 1.3.8.6, 7.2.4.5). Catalysed by glutaconyl-CoA/methylmalonyl-CoA decarboxylase subunit gamma: NXS98_16745.
- L-Serine <=> O-Acetyl-L-serine. L-Serine + Acetyl-CoA <=> O-Acetyl-L-serine + CoA (R00586, EC 2.3.1.30). Catalysed by serine O-acetyltransferase: NXS98_16120.
- Hydrogen sulfide + O-Acetyl-L-serine <=> Acetate + L-Cysteine. O-Acetyl-L-serine + Hydrogen sulfide <=> L-Cysteine + Acetate (R00897, EC 2.5.1.47). Catalysed by cysteine synthase: cysK (NXS98_12595).
- L-Serine <=> 5,10-Methylenetetrahydromethanopterin. L-Serine + 5,6,7,8-Tetrahydromethanopterin <=> 5,10-Methylenetetrahydromethanopterin + Glycine + H2O (R09099, EC 2.1.2.1). Catalysed by glycine hydroxymethyltransferase: rpiB.
- 2-Phospho-D-glycerate <=> 3-Phospho-D-glycerate (R01518, EC 5.4.2.12). Catalysed by 2,3-bisphosphoglycerate-independent phosphoglycerate mutase: NXS98_01935.
- alpha-D-Glucose 6-phosphate <=> beta-D-Fructose 6-phosphate (R02740, EC 5.3.1.9). Catalysed by glucose-6-phosphate isomerase: NXS98_11895.
- 4-Hydroxybenzoate <=> Phenol. 4-Hydroxybenzoate <=> Phenol + CO2 (R01238, EC 4.1.1.61). Catalysed by flavin prenyltransferase: NXS98_05845.
- Formate <=> CO2. Formate + Coenzyme F420 <=> CO2 + Reduced coenzyme F420 (R10797, EC 1.17.98.3). Catalysed by formate dehydrogenase (coenzyme F420) alpha subunit: NXS98_05995.
- 4-Hydroxybenzoate <=> 4-Hydroxybenzoyl-CoA. 4-Hydroxybenzoyl-CoA + H2O <=> 4-Hydroxybenzoate + CoA (R01301, EC 3.1.2.23). Catalysed by 4-hydroxybenzoyl-CoA thioesterase: NXS98_13335.
- L-Aspartate 4-semialdehyde <=> (2S,4S)-4-Hydroxy-2,3,4,5-tetrahydrodipicolinate. L-Aspartate 4-semialdehyde + Pyruvate <=> (2S,4S)-4-Hydroxy-2,3,4,5-tetrahydrodipicolinate + H2O (R10147, EC 4.3.3.7). Catalysed by 4-hydroxy-tetrahydrodipicolinate synthase: NXS98_13670, dapA (NXS98_17645).
- Xanthine <=> Urate. Xanthine + NAD+ + H2O <=> Urate + NADH + H+ (R02103, EC 1.17.1.4). Catalysed by xanthine dehydrogenase YagT iron-sulfur-binding subunit: NXS98_04565.
- Ammonia <=> L-Glutamine. ATP + L-Glutamate + Ammonia <=> ADP + Orthophosphate + L-Glutamine (R00253, EC 6.3.1.2). Catalysed by glutamine synthetase: glnA (NXS98_07950).
- 3'-Phosphoadenylyl sulfate <=> Adenylyl sulfate. 3'-Phosphoadenylyl sulfate + H2O <=> Adenylyl sulfate + Orthophosphate (R00508, EC 3.1.3.7). Catalysed by bifunctional oligoribonuclease and PAP phosphatase NrnA: NXS98_13590.
- O-Succinyl-L-homoserine + Hydrogen sulfide <=> L-Homocysteine + Succinate (R01288, EC 2.5.1.48). Catalysed by cystathionine gamma-synthase: NXS98_04505, NXS98_04510.
- Thiosulfate <=> Sulfite. Thiosulfate + Cyanide ion <=> Sulfite + Thiocyanate (R01931, EC 2.8.1.1). Catalysed by thiosulfate sulfurtransferase: NXS98_06450.
- Parapyruvate <=> Pyruvate. Parapyruvate <=> 2 Pyruvate (R00008, EC 4.1.3.17). Catalysed by 4-hydroxy-4-methyl-2-oxoglutarate aldolase: NXS98_08350.
- D-Glucose 1-phosphate <=> UDP-glucose. UTP + D-Glucose 1-phosphate <=> Diphosphate + UDP-glucose (R00289, EC 2.7.7.9). Catalysed by UTP--glucose-1-phosphate uridylyltransferase: NXS98_01825, NXS98_03950.
- UDP-glucose <=> UDP-glucuronate. UDP-glucose + H2O + 2 NAD+ <=> UDP-glucuronate + 2 NADH + 2 H+ (R00286, EC 1.1.1.22). Catalysed by UDPglucose 6-dehydrogenase: NXS98_00370.
- 4-Carboxy-4-hydroxy-2-oxoadipate <=> Pyruvate + Oxaloacetate. 4-Carboxy-4-hydroxy-2-oxoadipate <=> Oxaloacetate + Pyruvate (R00350, EC 4.1.3.17). Catalysed by 4-hydroxy-4-methyl-2-oxoglutarate aldolase: NXS98_08350.
- O-Phospho-L-serine <=> L-Serine. O-Phospho-L-serine + H2O <=> L-Serine + Orthophosphate (R00582, EC 3.1.3.3). Catalysed by phosphoserine / homoserine phosphotransferase: thrH (NXS98_06845).
- D-Fructose <=> D-Fructose 1-phosphate. ATP + D-Fructose <=> ADP + D-Fructose 1-phosphate (R00866, EC 2.7.1.3). Catalysed by ketohexokinase: NXS98_15540.
- D-Fructose 1-phosphate <=> Glycerone phosphate. D-Fructose 1-phosphate <=> Glycerone phosphate + D-Glyceraldehyde (R02568, EC 4.1.2.13). Catalysed by fructose-bisphosphate aldolase, class II: NXS98_14490; fructose-bisphosphate aldolase, class I: NXS98_16910.
- alpha-D-Glucose <=> beta-D-Glucose (R01602, EC 5.1.3.3). Catalysed by aldose 1-epimerase: NXS98_02415, NXS98_03605.
- D-Glucono-1,5-lactone <=> D-Gluconic acid. D-Glucono-1,5-lactone + H2O <=> D-Gluconic acid (R01519, EC 3.1.1.17). Catalysed by gluconolactonase: NXS98_01500, NXS98_11240.
- beta-D-Glucose <=> beta-D-Glucose 6-phosphate. ATP + beta-D-Glucose <=> ADP + beta-D-Glucose 6-phosphate (R01600, EC 2.7.1.2). Catalysed by glucokinase: NXS98_05350, NXS98_05735.
- alpha-D-Glucose <=> alpha-D-Glucose 6-phosphate. ATP + alpha-D-Glucose <=> ADP + alpha-D-Glucose 6-phosphate (R01786, EC 2.7.1.2). Catalysed by glucokinase: NXS98_05350, NXS98_05735.
- Benzoyl phosphate <=> Benzoate. Benzoyl phosphate + H2O <=> Benzoate + Orthophosphate (R01421, EC 3.6.1.7). Catalysed by acylphosphatase: NXS98_13760.
- D-Glucuronate <=> D-Fructuronate (R01482, EC 5.3.1.12). Catalysed by glucuronate isomerase: uxaC.
- Pyridoxamine <=> Pyridoxal. Pyridoxamine + H2O + Oxygen <=> Pyridoxal + Ammonia + Hydrogen peroxide (R01710, EC 1.4.3.5). Catalysed by pyridoxamine 5'-phosphate oxidase: NXS98_07835.
- Pyridoxine <=> Pyridoxal. Pyridoxine + Oxygen <=> Pyridoxal + Hydrogen peroxide (R01711, EC 1.4.3.5). Catalysed by pyridoxamine 5'-phosphate oxidase: NXS98_07835.
- L-Homoserine <=> O-Phospho-L-homoserine. ATP + L-Homoserine <=> ADP + O-Phospho-L-homoserine (R01771, EC 2.7.1.39). Catalysed by phosphoserine / homoserine phosphotransferase: thrH.
- O-Phospho-L-homoserine <=> L-Threonine. O-Phospho-L-homoserine + H2O <=> L-Threonine + Orthophosphate (R01466, EC 4.2.3.1). Catalysed by threonine synthase: thrC (NXS98_12405).
- L-Threonine <=> Glycine. L-Threonine <=> Glycine + Acetaldehyde (R00751, EC 4.1.2.48). Catalysed by threonine aldolase: NXS98_02215.
- L-Homoserine <=> L-Aspartate 4-semialdehyde. L-Homoserine + NAD+ <=> L-Aspartate 4-semialdehyde + NADH + H+ (R01773, EC 1.1.1.3). Catalysed by homoserine dehydrogenase: NXS98_02510.
- L-Homoserine <=> L-Aspartate 4-semialdehyde. L-Homoserine + NADP+ <=> L-Aspartate 4-semialdehyde + NADPH + H+ (R01775, EC 1.1.1.3). Catalysed by homoserine dehydrogenase: NXS98_02510.
- L-Homoserine <=> O-Succinyl-L-homoserine. Succinyl-CoA + L-Homoserine <=> CoA + O-Succinyl-L-homoserine (R01777, EC 2.3.1.46). Catalysed by homoserine O-acetyltransferase/O-succinyltransferase: NXS98_15900.
- L-Rhamnose <=> L-Rhamnulose (R02437, EC 5.3.1.14). Catalysed by L-rhamnose isomerase: NXS98_11540.
- L-Rhamnulose <=> L-Rhamnulose 1-phosphate. ATP + L-Rhamnulose <=> ADP + L-Rhamnulose 1-phosphate (R03014, EC 2.7.1.5). Catalysed by rhamnulokinase: NXS98_13845.
- epsilon-Caprolactone <=> 6-Hydroxyhexanoic acid. epsilon-Caprolactone + H2O <=> 6-Hydroxyhexanoic acid (R03751, EC 3.1.1.17). Catalysed by gluconolactonase: NXS98_01500, NXS98_11240.
- LL-2,6-Diaminoheptanedioate <=> meso-2,6-Diaminoheptanedioate (R02735, EC 5.1.1.7). Catalysed by diaminopimelate epimerase: dapF (NXS98_17640).
- meso-2,6-Diaminoheptanedioate <=> L-Lysine. meso-2,6-Diaminoheptanedioate <=> L-Lysine + CO2 (R00451, EC 4.1.1.20). Catalysed by diaminopimelate decarboxylase: lysA (NXS98_05580).
- Vanillate <=> 3,4-Dihydroxybenzoate. Vanillate + Cob(I)alamin <=> 3,4-Dihydroxybenzoate + Methylcobalamin (R07668, EC 2.1.1.382). Catalysed by methoxylated aromatic compound---corrinoid protein Co-methyltransferase: NXS98_04865.
- L-Fucose <=> L-Fuculose (R03163, EC 5.3.1.25, 5.3.1.3). Catalysed by L-fucose/D-arabinose isomerase: NXS98_12570.
- L-Fuculose 1-phosphate <=> (S)-Lactaldehyde + Glycerone phosphate. L-Fuculose 1-phosphate <=> Glycerone phosphate + (S)-Lactaldehyde (R02262, EC 4.1.2.17). Catalysed by L-fuculose-phosphate aldolase: NXS98_00555.
- D-Fructose <=> D-Fructose 1-phosphate. Protein N(pi)-phospho-L-histidine + D-Fructose <=> Protein histidine + D-Fructose 1-phosphate (R03232, EC 2.7.1.202). Catalysed by fructose PTS system EIIA component: NXS98_02045, NXS98_06405.
- 2,3,4,5-Tetrahydrodipicolinate <=> (2S,4S)-4-Hydroxy-2,3,4,5-tetrahydrodipicolinate. 2,3,4,5-Tetrahydrodipicolinate + NAD+ + H2O <=> (2S,4S)-4-Hydroxy-2,3,4,5-tetrahydrodipicolinate + NADH + H+ (R04198, EC 1.17.1.8). Catalysed by 4-hydroxy-tetrahydrodipicolinate reductase: dapB (NXS98_17650).
- 2,3,4,5-Tetrahydrodipicolinate <=> (2S,4S)-4-Hydroxy-2,3,4,5-tetrahydrodipicolinate. 2,3,4,5-Tetrahydrodipicolinate + NADP+ + H2O <=> (2S,4S)-4-Hydroxy-2,3,4,5-tetrahydrodipicolinate + NADPH + H+ (R04199, EC 1.17.1.8). Catalysed by 4-hydroxy-tetrahydrodipicolinate reductase: dapB.
- N-Succinyl-LL-2,6-diaminoheptanedioate <=> N-Succinyl-2-L-amino-6-oxoheptanedioate. N-Succinyl-LL-2,6-diaminoheptanedioate + 2-Oxoglutarate <=> N-Succinyl-2-L-amino-6-oxoheptanedioate + L-Glutamate (R04475, EC 2.6.1.17). Catalysed by acetylornithine/N-succinyldiaminopimelate aminotransferase: NXS98_02430.
- D-Mannonate <=> 2-Dehydro-3-deoxy-D-gluconate. D-Mannonate <=> 2-Dehydro-3-deoxy-D-gluconate + H2O (R05606, EC 4.2.1.8). Catalysed by mannonate dehydratase: NXS98_16450.
- L-Fucono-1,5-lactone <=> L-Fuconate. L-Fucono-1,5-lactone + H2O <=> L-Fuconate (R10689, EC 3.1.1.120). Catalysed by L-fucono-1,5-lactonase: NXS98_09930.
- 1-Keto-D-chiro-inositol <=> 2,4,6/3,5-Pentahydroxycyclohexanone (R09952, EC 5.3.99.11). Catalysed by 2-keto-myo-inositol isomerase: NXS98_11985.

Other genes on the map:
- NXS98_11560: 2Fe-2S iron-sulfur cluster-binding protein [K04755]

Modules complete in this genome:
- Pentose phosphate pathway, oxidative phase, glucose-6P => ribulose-5P (M00006)
- Phosphate acetyltransferase-acetate kinase pathway, acetyl-CoA => acetate (M00579)

Related pathways:
- Glycolysis / Gluconeogenesis; Citrate cycle (TCA cycle); Pentose phosphate pathway; Fructose and mannose metabolism; Ascorbate and aldarate metabolism; Purine metabolism; Glycine, serine and threonine metabolism; Lysine biosynthesis; Lysine degradation; Tyrosine metabolism; Phenylalanine metabolism; Benzoate degradation; Inositol phosphate metabolism; Pyruvate metabolism; Aminobenzoate degradation; Glyoxylate and dicarboxylate metabolism; Methane metabolism; Carbon fixation by Calvin cycle; Other carbon fixation pathways; Vitamin B6 metabolism; Nicotinate and nicotinamide metabolism; Nitrogen metabolism; Sulfur metabolism
